Cardiolipin Biosynthesis CL(22:5(7Z,10Z,13Z,16Z,19Z)/18:4(6Z,9Z,12Z,15Z)/18:1(9Z)/16:1(9Z)) (SMP0244884)

Organism: Homo sapiens
Category: Metabolite Pathway / Metabolic

Summary:
Cardiolipin (CL) is an important component of the inner mitochondrial membrane where it constitutes about 20% of the total lipid composition. It is essential for the optimal function of numerous enzymes that are involved in mitochondrial energy metabolism (Wikipedia). Cardiolipin biosynthesis occurs mainly in the mitochondria, but there also exists an alternative synthesis route for CDP-diacylglycerol that takes place in the endoplasmic reticulum. This second route may supplement this pathway. All membrane-localized enzymes are coloured dark green in the image. First, dihydroxyacetone phosphate (or glycerone phosphate) from glycolysis is used by the cytosolic enzyme glycerol-3-phosphate dehydrogenase [NAD(+)] to synthesize sn-glycerol 3-phosphate. Second, the mitochondrial outer membrane enzyme glycerol-3-phosphate acyltransferase esterifies an acyl-group to the sn-1 position of sn-glycerol 3-phosphate to form 1-acyl-sn-glycerol 3-phosphate (lysophosphatidic acid or LPA). Third, the enzyme 1-acyl-sn-glycerol-3-phosphate acyltransferase converts LPA into phosphatidic acid (PA or 1,2-diacyl-sn-glycerol 3-phosphate) by esterifying an acyl-group to the sn-2 position of the glycerol backbone. PA is then transferred to the inner mitochondrial membrane to continue cardiolipin synthesis. Fourth, magnesium-dependent phosphatidate cytidylyltransferase catalyzes the conversion of PA into CDP-diacylglycerol. Fifth, CDP-diacylglycerol--glycerol-3-phosphate 3-phosphatidyltransferase synthesizes phosphatidylglycerophosphate (PGP). Sixth, phosphatidylglycerophosphatase and protein-tyrosine phosphatase dephosphorylates PGP to form phosphatidylglycerol (PG). Last, cardiolipin synthase catalyzes the synthesis of cardiolipin by transferring a phosphatidyl group from a second CDP-diacylglycerol to PG. It requires a divalent metal cation cofactor.

Reactions among these elements:
1. Dihydroxyacetone phosphate + NADH => Glycerol 3-phosphate + NAD; catalysed by Glycerol-3-phosphate dehydrogenase [NAD(+)], cytoplasmic (GPD1)
2. Clupanodonoyl-CoA + Glycerol 3-phosphate => Coenzyme A + LysoPA(22:5(7Z,10Z,13Z,16Z,19Z)/0:0); catalysed by Glycerol-3-phosphate acyltransferase (GPAM)

Proteins:
Glycerol-3-phosphate dehydrogenase [NAD(+)], cytoplasmic (GPD1, P21695); 1-Acyl-sn-glycerol-3-phosphate acyltransferase epsilon (AGPAT5, Q9NUQ2); Phosphatidate cytidylyltransferase 2 (CDS2, O95674); CDP-diacylglycerol--glycerol-3-phosphate 3-phosphatidyltransferase, mitochondrial (PGS1, Q32NB8); Phosphatidylglycerophosphatase and protein-tyrosine phosphatase 1 (PTPMT1, Q8WUK0); Cardiolipin synthase (CRLS1, Q9UJA2); Glycerol-3-phosphate acyltransferase

Genes in the diagram:
GPAM

Metabolites:
CDP-DG(18:1(9Z)/16:1(9Z)); Clupanodonoyl-CoA; Coenzyme A; Cytidine monophosphate; Cytidine triphosphate; Dihydroxyacetone phosphate; Glycerol 3-phosphate; Hydrogen Ion; LysoPA(22:5(7Z,10Z,13Z,16Z,19Z)/0:0); NAD; NADH; PA(22:5(7Z,10Z,13Z,16Z,19Z)/18:4(6Z,9Z,12Z,15Z)); PG(16:0/16:0); Phosphate; Pyrophosphate; Stearidonoyl-CoA; Water

References:
PMID 16678169, PMID 21173190, PMID 22409430, PMID 18238778, PMID 16460752, PMID 24549054, PMID 7772607, PMID 14702039, PMID 17974005